RA8 (SystemsBioinformatics/pub-data): D-galactarate degradation II
Organism: Pseudomonas putida KT2440
3 reactions and 5 genes.

1. galactarate dehydratase;D-galactarate dehydratase, EC 4.2.1.42
   galactarate -> 5-dehydro-4-deoxy-D-glucarate + H2O  (system)
   Genes: PP_2834 or PP_3601

2. 5-dehydro-4-deoxy-D-glucarate dehydratase, EC 4.2.1.41
   5-dehydro-4-deoxy-D-glucarate + H+ -> CO2 + 2,5-dioxopentanoate + H2O  (system)
   Genes: PP_3599

3. alpha-ketoglutarate semialdehyde dehydrogenase;2,5-dioxopentanoate dehydrogenase;alpha-ketoglutaric semialdehyde dehydrogenase, EC 1.2.1.26
   2,5-dioxopentanoate + NADP+ + H2O -> 2-oxoglutarate + NADPH + 2 H+  (system)
   Genes: PP_1256 or PP_2694